2-Oxocarboxylic acid metabolism - Corynebacterium hadale
KEGG pathway chad01210
Organism: Corynebacterium hadale (Prokaryotes > Bacteria > Actinomycetota > Corynebacterium)
Derived from the reference map by orthology, which does not show that the pathway is active here.
Class: Pathway map

Valine/isoleucine biosynthesis, pyruvate => valine / 2-oxobutanoate => isoleucine (module M00019, complete in this genome)
1) Pyruvate => (S)-2-Acetolactate. (S)-2-Acetolactate + CO2 <=> 2 Pyruvate (R00226, EC 2.2.1.6). Catalysed by acetolactate synthase I/II/III large subunit: ilvB (CHAD_05480); acetolactate synthase I/III small subunit: ilvH (CHAD_05485).
2) (S)-2-Acetolactate <=> 3-Hydroxy-3-methyl-2-oxobutanoic acid (R05071, EC 1.1.1.86). Catalysed by ketol-acid reductoisomerase: ilvC (CHAD_05490).
3) 3-Hydroxy-3-methyl-2-oxobutanoic acid => (R)-2,3-Dihydroxy-3-methylbutanoate. (R)-2,3-Dihydroxy-3-methylbutanoate + NADP+ <=> 3-Hydroxy-3-methyl-2-oxobutanoic acid + NADPH + H+ (R04440, EC 1.1.1.86). Catalysed by ketol-acid reductoisomerase: ilvC.
- Alternative to steps 2-3: (S)-2-Acetolactate => (R)-2,3-Dihydroxy-3-methylbutanoate. (R)-2,3-Dihydroxy-3-methylbutanoate + NADP+ <=> (S)-2-Acetolactate + NADPH + H+ (R04439, EC 1.1.1.86). Catalysed by ketol-acid reductoisomerase: ilvC.
4) (R)-2,3-Dihydroxy-3-methylbutanoate => 3-Methyl-2-oxobutanoic acid. (R)-2,3-Dihydroxy-3-methylbutanoate <=> 3-Methyl-2-oxobutanoic acid + H2O (R04441, EC 4.2.1.9). Catalysed by dihydroxy-acid dehydratase: ilvD (CHAD_05440).
5) 3-Methyl-2-oxobutanoic acid <=> L-Valine. L-Valine + 2-Oxoglutarate <=> 3-Methyl-2-oxobutanoic acid + L-Glutamate (R01214, EC 2.6.1.42). Catalysed by branched-chain amino acid aminotransferase: ilvE (CHAD_08375).
6) New starting compound: 2-Oxobutanoate => (S)-2-Aceto-2-hydroxybutanoate. Pyruvate + 2-Oxobutanoate <=> (S)-2-Aceto-2-hydroxybutanoate + CO2 (R08648, EC 2.2.1.6). Catalysed by acetolactate synthase I/II/III large subunit: ilvB; acetolactate synthase I/III small subunit: ilvH.
7) (S)-2-Aceto-2-hydroxybutanoate <=> (R)-3-Hydroxy-3-methyl-2-oxopentanoate (R05069, EC 1.1.1.86). Catalysed by ketol-acid reductoisomerase: ilvC.
8) (R)-3-Hydroxy-3-methyl-2-oxopentanoate => (R)-2,3-Dihydroxy-3-methylpentanoate. (R)-2,3-Dihydroxy-3-methylpentanoate + NADP+ <=> (R)-3-Hydroxy-3-methyl-2-oxopentanoate + NADPH + H+ (R05068, EC 1.1.1.86). Catalysed by ketol-acid reductoisomerase: ilvC.
9) (R)-2,3-Dihydroxy-3-methylpentanoate => (S)-3-Methyl-2-oxopentanoic acid. (R)-2,3-Dihydroxy-3-methylpentanoate <=> (S)-3-Methyl-2-oxopentanoic acid + H2O (R05070, EC 4.2.1.9). Catalysed by dihydroxy-acid dehydratase: ilvD.
10) (S)-3-Methyl-2-oxopentanoic acid <=> L-Isoleucine. L-Isoleucine + 2-Oxoglutarate <=> (S)-3-Methyl-2-oxopentanoic acid + L-Glutamate (R02199, EC 2.6.1.42). Catalysed by branched-chain amino acid aminotransferase: ilvE.

Citrate cycle, first carbon oxidation, oxaloacetate => 2-oxoglutarate (module M00010, complete in this genome)
1) Oxaloacetate + Acetyl-CoA => Citrate. Citrate + CoA <=> Acetyl-CoA + H2O + Oxaloacetate (R00351, EC 2.3.3.1, 2.3.3.5). Catalysed by citrate synthase: gltA1 (CHAD_03535); 2-methylcitrate synthase: prpC2 (CHAD_02410).
2) Citrate => Isocitrate. Citrate <=> cis-Aconitate + H2O (R01325, EC 4.2.1.3). Catalysed by aconitate hydratase A / 2-methylisocitrate dehydratase: acn (CHAD_06405). Then: Isocitrate <=> cis-Aconitate + H2O (R01900, EC 4.2.1.3). Catalysed by aconitate hydratase A / 2-methylisocitrate dehydratase: acn. Alternatively: Citrate <=> Isocitrate (R01324, EC 4.2.1.3). Catalysed by aconitate hydratase A / 2-methylisocitrate dehydratase: acn.
3) Isocitrate => 2-Oxoglutarate. Isocitrate + NADP+ <=> Oxalosuccinate + NADPH + H+ (R01899, EC 1.1.1.42). Catalysed by isocitrate dehydrogenase: icd (CHAD_02300). Then: Oxalosuccinate <=> 2-Oxoglutarate + CO2 (R00268, EC 1.1.1.42). Catalysed by isocitrate dehydrogenase: icd. Alternatively: Isocitrate + NADP+ <=> 2-Oxoglutarate + CO2 + NADPH + H+ (R00267, EC 1.1.1.42). Catalysed by isocitrate dehydrogenase: icd.

Ornithine biosynthesis, glutamate => ornithine (module M00028, complete in this genome)
1) L-Glutamate => N-Acetyl-L-glutamate. Acetyl-CoA + L-Glutamate <=> CoA + N-Acetyl-L-glutamate (R00259, EC 2.3.1.1). Catalysed by glutamate N-acetyltransferase / amino-acid N-acetyltransferase: argJ (CHAD_05860); N-acetylglutamate synthase: CHAD_10735.
2) N-Acetyl-L-glutamate => N-Acetyl-L-glutamate 5-phosphate. ATP + N-Acetyl-L-glutamate <=> ADP + N-Acetyl-L-glutamate 5-phosphate (R02649, EC 2.7.2.8). Catalysed by acetylglutamate kinase: argB (CHAD_05865).
3) N-Acetyl-L-glutamate 5-phosphate => N-Acetyl-L-glutamate 5-semialdehyde. N-Acetyl-L-glutamate 5-semialdehyde + Orthophosphate + NADP+ <=> N-Acetyl-L-glutamate 5-phosphate + NADPH + H+ (R03443, EC 1.2.1.38). Catalysed by N-acetyl-gamma-glutamyl-phosphate reductase: argC (CHAD_05855).
4) N-Acetyl-L-glutamate 5-semialdehyde => N-Acetylornithine. N-Acetylornithine + 2-Oxoglutarate <=> N-Acetyl-L-glutamate 5-semialdehyde + L-Glutamate (R02283, EC 2.6.1.11). Catalysed by acetylornithine/N-succinyldiaminopimelate aminotransferase: argD (CHAD_05870).
5) N-Acetylornithine => L-Ornithine. N-Acetylornithine + L-Glutamate <=> L-Ornithine + N-Acetyl-L-glutamate (R02282, EC 2.3.1.35). Catalysed by glutamate N-acetyltransferase / amino-acid N-acetyltransferase: argJ.

Leucine biosynthesis, 2-oxoisovalerate => 2-oxoisocaproate (module M00432, complete in this genome)
1) 3-Methyl-2-oxobutanoic acid + Acetyl-CoA => alpha-Isopropylmalate. alpha-Isopropylmalate + CoA <=> Acetyl-CoA + 3-Methyl-2-oxobutanoic acid + H2O (R01213, EC 2.3.3.13). Catalysed by 2-isopropylmalate synthase: leuA (CHAD_00680).
2) alpha-Isopropylmalate => (2R,3S)-3-Isopropylmalate. alpha-Isopropylmalate <=> 2-Isopropylmaleate + H2O (R03968, EC 4.2.1.33). Catalysed by 3-isopropylmalate/(R)-2-methylmalate dehydratase large subunit: leuC (CHAD_05605); 3-isopropylmalate/(R)-2-methylmalate dehydratase small subunit: leuD (CHAD_05610). Then: (2R,3S)-3-Isopropylmalate <=> 2-Isopropylmaleate + H2O (R04001, EC 4.2.1.33). Catalysed by 3-isopropylmalate/(R)-2-methylmalate dehydratase large subunit: leuC; 3-isopropylmalate/(R)-2-methylmalate dehydratase small subunit: leuD.
3) (2R,3S)-3-Isopropylmalate => 4-Methyl-2-oxopentanoate. (2R,3S)-3-Isopropylmalate + NAD+ <=> (2S)-2-Isopropyl-3-oxosuccinate + NADH + H+ (R04426, EC 1.1.1.85). Catalysed by 3-isopropylmalate dehydrogenase: leuB (CHAD_05520). Then: 4-Methyl-2-oxopentanoate + CO2 <=> (2S)-2-Isopropyl-3-oxosuccinate (R01652). Non-enzymatic.

Isoleucine biosynthesis, pyruvate => 2-oxobutanoate (module M00535, partly present)
1) Pyruvate => (R)-2-Methylmalate. Reaction R07399. No gene is listed for this step.
2) (R)-2-Methylmalate => 2-Methylmaleate. (R)-2-Methylmalate <=> 2-Methylmaleate + H2O (R03896, EC 4.2.1.35). Catalysed by 3-isopropylmalate/(R)-2-methylmalate dehydratase large subunit: leuC; 3-isopropylmalate/(R)-2-methylmalate dehydratase small subunit: leuD.
3) 2-Methylmaleate => D-erythro-3-Methylmalate. 2-Methylmaleate + H2O <=> D-erythro-3-Methylmalate (R03898, EC 4.2.1.35). Catalysed by 3-isopropylmalate/(R)-2-methylmalate dehydratase large subunit: leuC; 3-isopropylmalate/(R)-2-methylmalate dehydratase small subunit: leuD.
4) D-erythro-3-Methylmalate => 2-Oxobutanoate. 2-Oxobutanoate + CO2 + NADH + H+ <=> D-erythro-3-Methylmalate + NAD+ (R00994, EC 1.1.1.85). Catalysed by 3-isopropylmalate dehydrogenase: leuB.

Further reactions
- L-Aspartate => 4-Phospho-L-aspartate. ATP + L-Aspartate <=> ADP + 4-Phospho-L-aspartate (R00480, EC 2.7.2.4). Catalysed by aspartate kinase: lysC (CHAD_00690).
- 4-Phospho-L-aspartate => L-Aspartate 4-semialdehyde. L-Aspartate 4-semialdehyde + Orthophosphate + NADP+ <=> 4-Phospho-L-aspartate + NADPH + H+ (R02291, EC 1.2.1.11). Catalysed by aspartate-semialdehyde dehydrogenase: asd (CHAD_00695).
- 2-Oxoglutarate <=> L-Glutamate. L-Alanine + 2-Oxoglutarate <=> Pyruvate + L-Glutamate (R00258, EC 2.6.1.2). Catalysed by alanine-synthesizing transaminase: alaA (CHAD_11095).
- 2-Oxoglutarate => Succinyl-CoA. 2-Oxoglutarate + CoA + NAD+ <=> Succinyl-CoA + CO2 + NADH + H+ (R08549, EC 1.2.1.105). Catalysed by dihydrolipoyl dehydrogenase: lpd (CHAD_01095); multifunctional 2-oxoglutarate metabolism enzyme: odhA (CHAD_04865).
- 2-Oxoadipate => Glutaryl-CoA. 2-Oxoadipate + CoA + NAD+ <=> Glutaryl-CoA + CO2 + NADH + H+ (R01933, EC 1.2.1.-). Catalysed by dihydrolipoyl dehydrogenase: lpd.
- Pyruvate => Acetyl-CoA. Pyruvate + CoA + NAD+ <=> Acetyl-CoA + CO2 + NADH + H+ (R00209, EC 1.2.1.104). Catalysed by pyruvate dehydrogenase E1 component: aceE (CHAD_08620); dihydrolipoyl dehydrogenase: lpd; pyruvate dehydrogenase E2 component (dihydrolipoyllysine-residue acetyltransferase): aceF (CHAD_08390).
- (S)-2-Acetolactate => (R)-Acetoin. (S)-2-Acetolactate <=> (R)-Acetoin + CO2 (R02948, EC 4.1.1.5). Catalysed by acetolactate decarboxylase: alsD (CHAD_02815).
- 3-Methyl-2-oxobutanoic acid => 2-Methylpropanoyl-CoA. 3-Methyl-2-oxobutanoic acid + CoA + NAD+ <=> 2-Methylpropanoyl-CoA + CO2 + NADH + H+ (R01210, EC 1.2.1.25). Catalysed by dihydrolipoyl dehydrogenase: lpd.
- 2-Oxobutanoate <=> (S)-2-Aminobutanoate. (S)-2-Aminobutanoate + 2-Oxoglutarate <=> 2-Oxobutanoate + L-Glutamate (R10991, EC 2.6.1.42). Catalysed by branched-chain amino acid aminotransferase: ilvE.
- (S)-3-Methyl-2-oxopentanoic acid => (S)-2-Methylbutanoyl-CoA. (S)-3-Methyl-2-oxopentanoic acid + CoA + NAD+ <=> (S)-2-Methylbutanoyl-CoA + CO2 + NADH + H+ (R03171, EC 1.2.1.25). Catalysed by dihydrolipoyl dehydrogenase: lpd.
- alpha-Isopropylmalate => (2R,3S)-3-Isopropylmalate. (2R,3S)-3-Isopropylmalate <=> alpha-Isopropylmalate (R10170, EC 4.2.1.33). Catalysed by 3-isopropylmalate/(R)-2-methylmalate dehydratase large subunit: leuC; 3-isopropylmalate/(R)-2-methylmalate dehydratase small subunit: leuD.
- (2R,3S)-3-Isopropylmalate => 4-Methyl-2-oxopentanoate. (2R,3S)-3-Isopropylmalate + NAD+ <=> 4-Methyl-2-oxopentanoate + CO2 + NADH + H+ (R10052, EC 1.1.1.85). Catalysed by 3-isopropylmalate dehydrogenase: leuB.
- 4-Methyl-2-oxopentanoate <=> L-Leucine. L-Leucine + 2-Oxoglutarate <=> 4-Methyl-2-oxopentanoate + L-Glutamate (R01090, EC 2.6.1.42). Catalysed by branched-chain amino acid aminotransferase: ilvE.
- 4-Methyl-2-oxopentanoate => 3-Methylbutanoyl-CoA. 4-Methyl-2-oxopentanoate + CoA + NAD+ <=> 3-Methylbutanoyl-CoA + CO2 + NADH + H+ (R01651, EC 1.2.1.25). Catalysed by dihydrolipoyl dehydrogenase: lpd.
- 2-(2'-Methylthio)ethylmalic acid <=> 3-(2'-Methylthio)ethylmalic acid (R08620, EC 4.2.1.170). Catalysed by 3-isopropylmalate/(R)-2-methylmalate dehydratase large subunit: leuC.
- Links 2-Oxo-5-methylthiopentanoic acid and Homomethionine. 2-Oxo-5-methylthiopentanoic acid + L-Amino acid <=> Homomethionine + 2-Oxo acid (R08622, EC 2.6.1.-). Catalysed by branched-chain amino acid aminotransferase: ilvE.
- 2-(3'-Methylthio)propylmalic acid <=> 3-(3'-Methylthio)propylmalic acid (R08624, EC 4.2.1.170). Catalysed by 3-isopropylmalate/(R)-2-methylmalate dehydratase large subunit: leuC.
- Links 2-Oxo-6-methylthiohexanoic acid and Dihomomethionine. 2-Oxo-6-methylthiohexanoic acid + L-Amino acid <=> Dihomomethionine + 2-Oxo acid (R08626, EC 2.6.1.-). Catalysed by branched-chain amino acid aminotransferase: ilvE.
- 2-(4'-Methylthio)butylmalic acid <=> 3-(4'-Methylthio)butylmalic acid (R08628, EC 4.2.1.170). Catalysed by 3-isopropylmalate/(R)-2-methylmalate dehydratase large subunit: leuC.
- 2-(5'-Methylthio)pentylmalic acid <=> 3-(5'-Methylthio)pentylmalic acid (R08634, EC 4.2.1.170). Catalysed by 3-isopropylmalate/(R)-2-methylmalate dehydratase large subunit: leuC.
- 2-(6'-Methylthio)hexylmalic acid <=> 3-(6'-Methylthio)hexylmalic acid (R08641, EC 4.2.1.170). Catalysed by 3-isopropylmalate/(R)-2-methylmalate dehydratase large subunit: leuC.
- 2-(7'-Methylthio)heptylmalic acid <=> 3-(7'-Methylthio)heptylmalic acid (R08645, EC 4.2.1.170). Catalysed by 3-isopropylmalate/(R)-2-methylmalate dehydratase large subunit: leuC.

Modules complete in this genome
- Valine/isoleucine biosynthesis, pyruvate => valine / 2-oxobutanoate => isoleucine (M00019)
- Ornithine biosynthesis, glutamate => ornithine (M00028)
- Citrate cycle, first carbon oxidation, oxaloacetate => 2-oxoglutarate (M00010)
- Citrate cycle, second carbon oxidation, 2-oxoglutarate => oxaloacetate (M00011)
- Leucine biosynthesis, 2-oxoisovalerate => 2-oxoisocaproate (M00432)
- Pyruvate oxidation, pyruvate => acetyl-CoA (M00307)
